Pathway: Microbial metabolism in diverse environments - Limosilactobacillus fermentum IFO 3956
KEGG pathway lfe01120
Organism: Limosilactobacillus fermentum IFO 3956 (Prokaryotes > Bacteria > Bacilli > Limosilactobacillus)
Projected from a reference pathway through KEGG orthologs, so not all of it need apply to this organism.
Class: Pathway map

Pentose phosphate pathway (Pentose phosphate cycle) (module M00004, complete in this genome):
(1) beta-D-Glucose 6-phosphate <=> D-Glucono-1,5-lactone 6-phosphate. beta-D-Glucose 6-phosphate + NADP+ <=> D-Glucono-1,5-lactone 6-phosphate + NADPH + H+ (R02736, EC 1.1.1.363, 1.1.1.49). Catalysed by glucose-6-phosphate 1-dehydrogenase: LAF_1760. Alternatively: beta-D-Glucose 6-phosphate + NAD+ <=> D-Glucono-1,5-lactone 6-phosphate + NADH + H+ (R10907, EC 1.1.1.363). Catalysed by glucose-6-phosphate 1-dehydrogenase: LAF_1760.
(2) D-Glucono-1,5-lactone 6-phosphate <=> 6-Phospho-D-gluconate. D-Glucono-1,5-lactone 6-phosphate + H2O <=> 6-Phospho-D-gluconate (R02035, EC 3.1.1.31). Catalysed by 6-phosphogluconolactonase: LAF_0563, LAF_1589.
(3) 6-Phospho-D-gluconate <=> D-Ribulose 5-phosphate. 6-Phospho-D-gluconate + NADP+ <=> D-Ribulose 5-phosphate + CO2 + NADPH + H+ (R01528, EC 1.1.1.44). Catalysed by 6-phosphogluconate dehydrogenase: LAF_1761. Alternatively: 6-Phospho-D-gluconate + NAD+ <=> D-Ribulose 5-phosphate + CO2 + NADH + H+ (R10221, EC 1.1.1.343). Catalysed by 6-phosphogluconate dehydrogenase: LAF_1761.
(4) D-Ribulose 5-phosphate <=> D-Xylulose 5-phosphate (R01529, EC 5.1.3.1). Catalysed by ribulose-phosphate 3-epimerase: LAF_1246.
(5) From the product of step 3: D-Ribulose 5-phosphate <=> D-Ribose 5-phosphate. D-Ribose 5-phosphate <=> D-Ribulose 5-phosphate (R01056, EC 5.3.1.6). Catalysed by ribose 5-phosphate isomerase A: LAF_0254, LAF_1725.
(6) D-Ribose 5-phosphate + D-Xylulose 5-phosphate <=> Sedoheptulose 7-phosphate + D-Glyceraldehyde 3-phosphate. Sedoheptulose 7-phosphate + D-Glyceraldehyde 3-phosphate <=> D-Ribose 5-phosphate + D-Xylulose 5-phosphate (R01641, EC 2.2.1.1). Catalysed by transketolase: LAF_1721.
(7) Sedoheptulose 7-phosphate + D-Glyceraldehyde 3-phosphate <=> D-Erythrose 4-phosphate + D-Fructose 6-phosphate (R08575, EC 2.2.1.2). Catalysed by transaldolase: LAF_1722.
(8) D-Erythrose 4-phosphate + D-Xylulose 5-phosphate <=> D-Fructose 6-phosphate + D-Glyceraldehyde 3-phosphate. D-Fructose 6-phosphate + D-Glyceraldehyde 3-phosphate <=> D-Erythrose 4-phosphate + D-Xylulose 5-phosphate (R01067, EC 2.2.1.1). Catalysed by transketolase: LAF_1721.
(9) D-Fructose 6-phosphate <=> alpha-D-Glucose 6-phosphate. alpha-D-Glucose 6-phosphate <=> D-Fructose 6-phosphate (R13199, EC 5.3.1.9). Catalysed by glucose-6-phosphate isomerase: LAF_0411, LAF_1686.
(10) alpha-D-Glucose 6-phosphate <=> beta-D-Glucose 6-phosphate (R02739, EC 5.3.1.9). Catalysed by glucose-6-phosphate isomerase: LAF_0411, LAF_1686.

Phosphate acetyltransferase-acetate kinase pathway, acetyl-CoA => acetate (module M00579, complete in this genome):
(1) Acetyl-CoA <=> Acetyl phosphate. Acetyl-CoA + Orthophosphate <=> CoA + Acetyl phosphate (R00230, EC 2.3.1.8). Catalysed by phosphate acetyltransferase: LAF_0374.
(2) Acetyl phosphate <=> Acetate. ATP + Acetate <=> ADP + Acetyl phosphate (R00315, EC 2.7.2.1). Catalysed by acetate kinase: LAF_0550.

Reductive pentose phosphate cycle (Calvin cycle) (module M00165, partly present):
(1) CO2 + D-Ribulose 1,5-bisphosphate <=> 3-Phospho-D-glycerate. Reaction R00024. No gene is listed for this step.
(2) 3-Phospho-D-glycerate <=> 3-Phospho-D-glyceroyl phosphate. ATP + 3-Phospho-D-glycerate <=> ADP + 3-Phospho-D-glyceroyl phosphate (R01512, EC 2.7.2.3). Catalysed by phosphoglycerate kinase: LAF_0364.
(3) 3-Phospho-D-glyceroyl phosphate <=> D-Glyceraldehyde 3-phosphate. D-Glyceraldehyde 3-phosphate + Orthophosphate + NAD+ <=> 3-Phospho-D-glyceroyl phosphate + NADH + H+ (R01061, EC 1.2.1.12). Catalysed by glyceraldehyde 3-phosphate dehydrogenase (phosphorylating): LAF_0363.
(4) D-Glyceraldehyde 3-phosphate <=> Glycerone phosphate (R01015, EC 5.3.1.1). Catalysed by triosephosphate isomerase (TIM): LAF_0365, LAF_0415.
(5) D-Glyceraldehyde 3-phosphate + Glycerone phosphate <=> D-Fructose 1,6-bisphosphate. Reaction R01068. No gene is listed for this step.
(6) D-Fructose 1,6-bisphosphate <=> D-Fructose 6-phosphate. Reaction R00762. No gene is listed for this step.
(7) D-Fructose 6-phosphate + D-Glyceraldehyde 3-phosphate <=> D-Erythrose 4-phosphate + D-Xylulose 5-phosphate. Reaction R01067 (LAF_1721), as in step 8 of module M00004.
(8) D-Erythrose 4-phosphate + Glycerone phosphate <=> Sedoheptulose 1,7-bisphosphate. Reaction R01829. No gene is listed for this step.
(9) From the product of step 7: D-Erythrose 4-phosphate + D-Fructose 6-phosphate <=> Sedoheptulose 7-phosphate + D-Glyceraldehyde 3-phosphate. Reaction R08575 (LAF_1722), as in step 7 of module M00004.
(10) From the product of step 8: Sedoheptulose 1,7-bisphosphate <=> Sedoheptulose 7-phosphate. Reaction R01845. No gene is listed for this step.
(11) Sedoheptulose 7-phosphate + D-Glyceraldehyde 3-phosphate <=> D-Ribose 5-phosphate + D-Xylulose 5-phosphate. Reaction R01641 (LAF_1721), as in step 6 of module M00004.
(12) D-Ribose 5-phosphate <=> D-Ribulose 5-phosphate. Reaction R01056 (LAF_0254, LAF_1725), as in step 5 of module M00004.
(13) From the product of step 11: D-Xylulose 5-phosphate <=> D-Ribulose 5-phosphate. Reaction R01529 (LAF_1246), as in step 4 of module M00004.
(14) D-Ribulose 5-phosphate <=> D-Ribulose 1,5-bisphosphate. Reaction R01523. No gene is listed for this step.

Dissimilatory nitrate reduction, nitrate => ammonia (module M00530, partly present):
(1) Nitrate <=> Nitrite. Nitrite + Acceptor + H2O <=> Nitrate + Reduced acceptor (R00798, EC 1.7.99.-). Catalysed by nitrate reductase / nitrite oxidoreductase, alpha subunit: LAF_1062; nitrate reductase / nitrite oxidoreductase, beta subunit: LAF_1061; nitrate reductase gamma subunit: LAF_1059. Alternatively: Nitrate + Hydroquinone <=> Nitrite + Quinone + H2O (R09497, EC 1.7.5.1). Catalysed by nitrate reductase / nitrite oxidoreductase, alpha subunit: LAF_1062; nitrate reductase / nitrite oxidoreductase, beta subunit: LAF_1061; nitrate reductase gamma subunit: LAF_1059.
(2) Nitrite <=> Ammonia. Reaction R00787 or R05712. No gene is listed for this step.

Further reactions:
Acetyl-CoA <=> Malonyl-CoA. ATP + Acetyl-CoA + HCO3- <=> ADP + Orthophosphate + Malonyl-CoA (R00742, EC 6.4.1.2). Catalysed by acetyl-CoA carboxylase, biotin carboxylase subunit: LAF_0317, LAF_1611; acetyl-CoA carboxylase carboxyl transferase subunit alpha: LAF_0319; acetyl-CoA carboxylase carboxyl transferase subunit beta: LAF_0318; acetyl-CoA carboxylase biotin carboxyl carrier protein: LAF_0315, LAF_1610.
Acetoacetyl-CoA <=> Acetyl-CoA. 2 Acetyl-CoA <=> CoA + Acetoacetyl-CoA (R00238, EC 2.3.1.9). Catalysed by acetyl-CoA C-acetyltransferase: LAF_0989.
2-Hydroxymuconate <=> gamma-Oxalocrotonate (R03966, EC 5.3.2.6). Catalysed by 4-oxalocrotonate tautomerase: LAF_1122.
2-Hydroxy-2,4-pentadienoate <=> 4-Hydroxy-2-oxopentanoate. 2-Hydroxy-2,4-pentadienoate + H2O <=> 4-Hydroxy-2-oxopentanoate (R02601, EC 4.2.1.80). Catalysed by 2-keto-4-pentenoate hydratase: LAF_0633.
Acetaldehyde <=> Acetyl-CoA. Acetaldehyde + CoA + NAD+ <=> Acetyl-CoA + NADH + H+ (R00228, EC 1.2.1.10). Catalysed by acetaldehyde dehydrogenase / alcohol dehydrogenase: LAF_0277.
2-Hydroxy-5-methyl-cis,cis-muconate <=> 2-Oxo-5-methyl-cis-muconate (R05389, EC 5.3.2.6). Catalysed by 4-oxalocrotonate tautomerase: LAF_1122.
2-Oxoglutarate <=> Isocitrate. Isocitrate + NADP+ <=> 2-Oxoglutarate + CO2 + NADPH + H+ (R00267, EC 1.1.1.42). Catalysed by isocitrate dehydrogenase: LAF_0939.
Isocitrate <=> Oxalosuccinate. Isocitrate + NADP+ <=> Oxalosuccinate + NADPH + H+ (R01899, EC 1.1.1.42). Catalysed by isocitrate dehydrogenase: LAF_0939.
Oxalosuccinate <=> 2-Oxoglutarate. Oxalosuccinate <=> 2-Oxoglutarate + CO2 (R00268, EC 1.1.1.42). Catalysed by isocitrate dehydrogenase: LAF_0939.
5-Oxopentanoate <=> Glutarate. 5-Oxopentanoate + NAD+ + H2O <=> Glutarate + NADH + H+ (R02401, EC 1.2.1.20). Catalysed by succinate-semialdehyde dehydrogenase / glutarate-semialdehyde dehydrogenase: LAF_0045.
Glycine <=> L-Serine. 5,10-Methylenetetrahydrofolate + Glycine + H2O <=> Tetrahydrofolate + L-Serine (R00945, EC 2.1.2.1). Catalysed by glycine hydroxymethyltransferase: LAF_0430.
D-Glycerate <=> 2-Phospho-D-glycerate. D-Glycerate + ATP <=> 2-Phospho-D-glycerate + ADP (R08572, EC 2.7.1.165). Catalysed by glycerate 2-kinase: LAF_0492.
2-Phospho-D-glycerate <=> Phosphoenolpyruvate. 2-Phospho-D-glycerate <=> Phosphoenolpyruvate + H2O (R00658, EC 4.2.1.11). Catalysed by enolase 1/2/3: LAF_0366.
4-Methylbenzyl alcohol <=> p-Tolualdehyde. 4-Methylbenzyl alcohol + NAD+ <=> p-Tolualdehyde + NADH + H+ (R05282, EC 1.1.1.90). Catalysed by aryl-alcohol dehydrogenase: LAF_0797.
2-Methylbenzyl alcohol <=> 2-Methylbenzaldehyde. 2-Methylbenzyl alcohol + NAD+ <=> 2-Methylbenzaldehyde + NADH + H+ (R05348, EC 1.1.1.90). Catalysed by aryl-alcohol dehydrogenase: LAF_0797.
3-Methylbenzyl alcohol <=> 3-Methylbenzaldehyde. 3-Methylbenzyl alcohol + NAD+ <=> 3-Methylbenzaldehyde + NADH + H+ (R05347, EC 1.1.1.90). Catalysed by aryl-alcohol dehydrogenase: LAF_0797.
(3S)-3-Hydroxyadipyl-CoA <=> 3-Oxoadipyl-CoA. (3S)-3-Hydroxyadipyl-CoA + NAD+ <=> 3-Oxoadipyl-CoA + NADH + H+ (R06941, EC 1.1.1.157). Catalysed by 3-hydroxybutyryl-CoA dehydrogenase: LAF_0998.
Formate + Tetrahydrofolate <=> 10-Formyltetrahydrofolate. Tetrahydrofolate + Formate + ATP <=> ADP + Orthophosphate + 10-Formyltetrahydrofolate (R00943, EC 6.3.4.3). Catalysed by formate--tetrahydrofolate ligase: LAF_0117.
10-Formyltetrahydrofolate <=> 5,10-Methenyltetrahydrofolate. 5,10-Methenyltetrahydrofolate + H2O <=> 10-Formyltetrahydrofolate + H+ (R01655, EC 3.5.4.9). Catalysed by methylenetetrahydrofolate dehydrogenase (NADP+) / methenyltetrahydrofolate cyclohydrolase: LAF_1263.
5,10-Methenyltetrahydrofolate <=> 5,10-Methylenetetrahydrofolate. 5,10-Methylenetetrahydrofolate + NADP+ <=> 5,10-Methenyltetrahydrofolate + NADPH (R01220, EC 1.5.1.5). Catalysed by methylenetetrahydrofolate dehydrogenase (NADP+) / methenyltetrahydrofolate cyclohydrolase: LAF_1263.
L-Aspartate <=> 4-Phospho-L-aspartate. ATP + L-Aspartate <=> ADP + 4-Phospho-L-aspartate (R00480, EC 2.7.2.4). Catalysed by aspartate kinase: LAF_0853.
4-Phospho-L-aspartate <=> L-Aspartate 4-semialdehyde. L-Aspartate 4-semialdehyde + Orthophosphate + NADP+ <=> 4-Phospho-L-aspartate + NADPH + H+ (R02291, EC 1.2.1.11). Catalysed by aspartate-semialdehyde dehydrogenase: LAF_0860.
L-Ribulose 5-phosphate <=> D-Xylulose 5-phosphate (R05850, EC 5.1.3.4). Catalysed by L-ribulose-5-phosphate 4-epimerase: LAF_1557.
Benzyl alcohol <=> Benzaldehyde. Benzyl alcohol + NAD+ <=> Benzaldehyde + NADH + H+ (R01763, EC 1.1.1.90). Catalysed by aryl-alcohol dehydrogenase: LAF_0797.
Nitric oxide <=> Nitrous oxide. 2 Nitric oxide + 2 Ferrocytochrome c + 2 H+ <=> Nitrous oxide + 2 Ferricytochrome c + H2O (R00294, EC 1.7.2.5). Catalysed by nitric oxide reductase subunit B: LAF_1643.
Pyruvate <=> Phosphoenolpyruvate. ATP + Pyruvate <=> ADP + Phosphoenolpyruvate (R00200, EC 2.7.1.40). Catalysed by pyruvate kinase: LAF_0868.
Pyruvate <=> Acetyl-CoA. Pyruvate + CoA + NAD+ <=> Acetyl-CoA + CO2 + NADH + H+ (R00209, EC 1.2.1.104). Catalysed by pyruvate dehydrogenase E1 component subunit alpha: LAF_1140; pyruvate dehydrogenase E1 component subunit beta: LAF_1139; dihydrolipoyl dehydrogenase: LAF_1137; pyruvate dehydrogenase E2 component (dihydrolipoyllysine-residue acetyltransferase): LAF_1138.
Succinate semialdehyde <=> Succinate. Succinate semialdehyde + NAD+ + H2O <=> Succinate + NADH + H+ (R00713, EC 1.2.1.16). Catalysed by succinate-semialdehyde dehydrogenase / glutarate-semialdehyde dehydrogenase: LAF_0045.
Succinate semialdehyde <=> Succinate. Succinate semialdehyde + NADP+ + H2O <=> Succinate + NADPH + H+ (R00714, EC 1.2.1.16, 1.2.1.79). Catalysed by succinate-semialdehyde dehydrogenase / glutarate-semialdehyde dehydrogenase: LAF_0045.
(S)-3-Hydroxybutanoyl-CoA <=> Acetoacetyl-CoA. (S)-3-Hydroxybutanoyl-CoA + NADP+ <=> Acetoacetyl-CoA + NADPH + H+ (R01976, EC 1.1.1.157). Catalysed by 3-hydroxybutyryl-CoA dehydrogenase: LAF_0998.
2-Oxoglutarate <=> Succinyl-CoA. 2-Oxoglutarate + CoA + NAD+ <=> Succinyl-CoA + CO2 + NADH + H+ (R08549, EC 1.2.1.105). Catalysed by dihydrolipoyl dehydrogenase: LAF_1137.
4-Aminobutanoate <=> Succinate semialdehyde. 4-Aminobutanoate + 2-Oxoglutarate <=> Succinate semialdehyde + L-Glutamate (R01648, EC 2.6.1.19). Catalysed by 4-aminobutyrate aminotransferase: LAF_1619.
3-Phospho-D-glycerate <=> 3-Phosphonooxypyruvate. 3-Phospho-D-glycerate + NAD+ <=> 3-Phosphonooxypyruvate + NADH + H+ (R01513, EC 1.1.1.95). Catalysed by D-3-phosphoglycerate dehydrogenase / 2-oxoglutarate reductase: LAF_0769, LAF_0891, LAF_1801.
D-Fructose 6-phosphate <=> D-Erythrose 4-phosphate. D-Fructose 6-phosphate + Orthophosphate <=> Acetyl phosphate + D-Erythrose 4-phosphate + H2O (R00761, EC 4.1.2.22). Catalysed by xylulose-5-phosphate/fructose-6-phosphate phosphoketolase: LAF_1747.
D-Ribose 5-phosphate <=> 5-Phospho-alpha-D-ribose 1-diphosphate. ATP + D-Ribose 5-phosphate <=> AMP + 5-Phospho-alpha-D-ribose 1-diphosphate (R01049, EC 2.7.6.1). Catalysed by ribose-phosphate pyrophosphokinase: LAF_0196, LAF_0594.
L-Serine <=> O-Acetyl-L-serine. L-Serine + Acetyl-CoA <=> O-Acetyl-L-serine + CoA (R00586, EC 2.3.1.30). Catalysed by serine O-acetyltransferase: LAF_0345.
Hydrogen sulfide + O-Acetyl-L-serine <=> Acetate + L-Cysteine. O-Acetyl-L-serine + Hydrogen sulfide <=> L-Cysteine + Acetate (R00897, EC 2.5.1.47). Catalysed by cysteine synthase: LAF_0346, LAF_0974.
L-Serine <=> 5,10-Methylenetetrahydromethanopterin. L-Serine + 5,6,7,8-Tetrahydromethanopterin <=> 5,10-Methylenetetrahydromethanopterin + Glycine + H2O (R09099, EC 2.1.2.1). Catalysed by glycine hydroxymethyltransferase: LAF_0430.
2-Phospho-D-glycerate <=> 3-Phospho-D-glycerate (R01518, EC 5.4.2.11). Catalysed by 2,3-bisphosphoglycerate-dependent phosphoglycerate mutase: LAF_0135, LAF_0250.
alpha-D-Glucose 6-phosphate <=> beta-D-Fructose 6-phosphate (R02740, EC 5.3.1.9). Catalysed by glucose-6-phosphate isomerase: LAF_0411, LAF_1686.
D-Gluconic acid <=> 6-Phospho-D-gluconate. ATP + D-Gluconic acid <=> ADP + 6-Phospho-D-gluconate (R01737, EC 2.7.1.12). Catalysed by gluconokinase: LAF_1047.
2-Dehydro-3-deoxy-D-gluconate <=> (4S)-4,6-Dihydroxy-2,5-dioxohexanoate. 2-Dehydro-3-deoxy-D-gluconate + NAD+ <=> (4S)-4,6-Dihydroxy-2,5-dioxohexanoate + NADH + H+ (R01542, EC 1.1.1.127). Catalysed by 2-dehydro-3-deoxy-D-gluconate 5-dehydrogenase: LAF_1764.
L-Aspartate 4-semialdehyde <=> (2S,4S)-4-Hydroxy-2,3,4,5-tetrahydrodipicolinate. L-Aspartate 4-semialdehyde + Pyruvate <=> (2S,4S)-4-Hydroxy-2,3,4,5-tetrahydrodipicolinate + H2O (R10147, EC 4.3.3.7). Catalysed by 4-hydroxy-tetrahydrodipicolinate synthase: LAF_0857.
2-Oxohept-3-enedioate <=> 2,4-Dihydroxyhept-2-enedioate. 2-Oxohept-3-enedioate + H2O <=> 2,4-Dihydroxyhept-2-enedioate (R04132, EC 4.2.1.-). Catalysed by 2-oxo-hept-3-ene-1,7-dioate hydratase: LAF_0233.
Ammonia <=> L-Glutamine. ATP + L-Glutamate + Ammonia <=> ADP + Orthophosphate + L-Glutamine (R00253, EC 6.3.1.2). Catalysed by glutamine synthetase: LAF_1275.
(S)-Ureidoglycolate <=> Oxalureate. (S)-Ureidoglycolate + NAD+ <=> Oxalureate + NADH + H+ (R02935, EC 1.1.1.350). Catalysed by ureidoglycolate dehydrogenase (NAD+): LAF_0163.
(S)-Ureidoglycolate <=> Oxalureate. (S)-Ureidoglycolate + NADP+ <=> Oxalureate + NADPH + H+ (R02936, EC 1.1.1.154). Catalysed by ureidoglycolate dehydrogenase (NAD+): LAF_0163.
Allantoate <=> (S)-Ureidoglycine. Allantoate + H2O <=> (S)-Ureidoglycine + Ammonia + CO2 (R02423, EC 3.5.3.9). Catalysed by allantoate deiminase: LAF_0160.
(S)-Ureidoglycine <=> (S)-Ureidoglycolate. (S)-Ureidoglycine + H2O <=> (S)-Ureidoglycolate + Ammonia (R05554, EC 3.5.3.26). Catalysed by (S)-ureidoglycine aminohydrolase: LAF_0162.
Acrylic acid <=> Acrylamide. Acrylic acid + Ammonia <=> Acrylamide + H2O (R05551, EC 3.5.1.4). Catalysed by amidase: LAF_1175.
3'-Phosphoadenylyl sulfate <=> Adenylyl sulfate. 3'-Phosphoadenylyl sulfate + H2O <=> Adenylyl sulfate + Orthophosphate (R00508, EC 3.1.3.7). Catalysed by bifunctional oligoribonuclease and PAP phosphatase NrnA: LAF_0519.
O-Succinyl-L-homoserine + Hydrogen sulfide <=> L-Homocysteine + Succinate (R01288, EC 2.5.1.48). Catalysed by cystathionine gamma-synthase: LAF_0815.
Carbamoyl phosphate <=> Ammonia + CO2. ATP + Ammonia + HCO3- <=> ADP + Carbamoyl phosphate + H2O (R00150, EC 2.7.2.2). Catalysed by carbamate kinase: LAF_0299.
D-Glucose 1-phosphate <=> UDP-glucose. UTP + D-Glucose 1-phosphate <=> Diphosphate + UDP-glucose (R00289, EC 2.7.7.9). Catalysed by UTP--glucose-1-phosphate uridylyltransferase: LAF_0340.
(R)-Lactate <=> Pyruvate. (R)-Lactate + NAD+ <=> Pyruvate + NADH + H+ (R00704, EC 1.1.1.28). Catalysed by D-lactate dehydrogenase (quinone): LAF_1770; D-lactate dehydrogenase: LAF_0030, LAF_0632, LAF_1102.
Ethanol <=> Acetaldehyde. Ethanol + NAD+ <=> Acetaldehyde + NADH + H+ (R00754, EC 1.1.1.1). Catalysed by acetaldehyde dehydrogenase / alcohol dehydrogenase: LAF_0277; alcohol dehydrogenase, propanol-preferring: LAF_1528, LAF_1579.
alpha-D-Glucose <=> beta-D-Glucose (R01602, EC 5.1.3.3). Catalysed by aldose 1-epimerase: LAF_1662.
beta-D-Glucose <=> beta-D-Glucose 6-phosphate. ATP + beta-D-Glucose <=> ADP + beta-D-Glucose 6-phosphate (R01600, EC 2.7.1.2). Catalysed by glucokinase: LAF_1279.
alpha-D-Glucose <=> alpha-D-Glucose 6-phosphate. ATP + alpha-D-Glucose <=> ADP + alpha-D-Glucose 6-phosphate (R01786, EC 2.7.1.2). Catalysed by glucokinase: LAF_1279.
D-Glucose 1-phosphate <=> alpha-D-Glucose 6-phosphate (R00959, EC 5.4.2.2). Catalysed by phosphoglucomutase: LAF_0350.
Butanal <=> Butanoyl-CoA. Butanal + CoA + NAD+ <=> Butanoyl-CoA + NADH + H+ (R01172, EC 1.2.1.10). Catalysed by acetaldehyde dehydrogenase / alcohol dehydrogenase: LAF_0277.
Benzoyl phosphate <=> Benzoate. Benzoyl phosphate + H2O <=> Benzoate + Orthophosphate (R01421, EC 3.6.1.7). Catalysed by acylphosphatase: LAF_1293.
L-Homoserine <=> O-Phospho-L-homoserine. ATP + L-Homoserine <=> ADP + O-Phospho-L-homoserine (R01771, EC 2.7.1.39). Catalysed by homoserine kinase: LAF_1146.
O-Phospho-L-homoserine <=> L-Threonine. O-Phospho-L-homoserine + H2O <=> L-Threonine + Orthophosphate (R01466, EC 4.2.3.1). Catalysed by threonine synthase: LAF_1144.
L-Homoserine <=> L-Aspartate 4-semialdehyde. L-Homoserine + NAD+ <=> L-Aspartate 4-semialdehyde + NADH + H+ (R01773, EC 1.1.1.3). Catalysed by homoserine dehydrogenase: LAF_0825, LAF_1145.
L-Homoserine <=> L-Aspartate 4-semialdehyde. L-Homoserine + NADP+ <=> L-Aspartate 4-semialdehyde + NADPH + H+ (R01775, EC 1.1.1.3). Catalysed by homoserine dehydrogenase: LAF_0825, LAF_1145.
L-Homoserine <=> O-Succinyl-L-homoserine. Succinyl-CoA + L-Homoserine <=> CoA + O-Succinyl-L-homoserine (R01777, EC 2.3.1.46). Catalysed by homoserine O-succinyltransferase/O-acetyltransferase: LAF_0826.
(S)-Lactate <=> Pyruvate. (S)-Lactate + NAD+ <=> Pyruvate + NADH + H+ (R00703, EC 1.1.1.27). Catalysed by L-lactate dehydrogenase: LAF_0232, LAF_0348, LAF_0590, LAF_0806, LAF_1438.
N-Succinyl-LL-2,6-diaminoheptanedioate <=> LL-2,6-Diaminoheptanedioate. N-Succinyl-LL-2,6-diaminoheptanedioate + H2O <=> Succinate + LL-2,6-Diaminoheptanedioate (R02734, EC 3.5.1.18). Catalysed by succinyl-diaminopimelate desuccinylase: LAF_0056, LAF_0788, LAF_1015.
LL-2,6-Diaminoheptanedioate <=> meso-2,6-Diaminoheptanedioate (R02735, EC 5.1.1.7). Catalysed by diaminopimelate epimerase: LAF_0852.
meso-2,6-Diaminoheptanedioate <=> L-Lysine. meso-2,6-Diaminoheptanedioate <=> L-Lysine + CO2 (R00451, EC 4.1.1.20). Catalysed by diaminopimelate decarboxylase: LAF_0854.
2-Carboxy-2,5-dihydro-5-oxofuran-2-acetate <=> 2-Oxo-2,3-dihydrofuran-5-acetate. 2-Carboxy-2,5-dihydro-5-oxofuran-2-acetate <=> 2-Oxo-2,3-dihydrofuran-5-acetate + CO2 (R03470, EC 4.1.1.44). Catalysed by 4-carboxymuconolactone decarboxylase: LAF_1141.
O-Phospho-L-serine <=> 3-Phosphonooxypyruvate. O-Phospho-L-serine + 2-Oxoglutarate <=> 3-Phosphonooxypyruvate + L-Glutamate (R04173, EC 2.6.1.52). Catalysed by phosphoserine aminotransferase: LAF_0768.
2,3,4,5-Tetrahydrodipicolinate <=> (2S,4S)-4-Hydroxy-2,3,4,5-tetrahydrodipicolinate. 2,3,4,5-Tetrahydrodipicolinate + NAD+ + H2O <=> (2S,4S)-4-Hydroxy-2,3,4,5-tetrahydrodipicolinate + NADH + H+ (R04198, EC 1.17.1.8). Catalysed by 4-hydroxy-tetrahydrodipicolinate reductase: LAF_0858.
2,3,4,5-Tetrahydrodipicolinate <=> (2S,4S)-4-Hydroxy-2,3,4,5-tetrahydrodipicolinate. 2,3,4,5-Tetrahydrodipicolinate + NADP+ + H2O <=> (2S,4S)-4-Hydroxy-2,3,4,5-tetrahydrodipicolinate + NADPH + H+ (R04199, EC 1.17.1.8). Catalysed by 4-hydroxy-tetrahydrodipicolinate reductase: LAF_0858.
N-Succinyl-LL-2,6-diaminoheptanedioate <=> N-Succinyl-2-L-amino-6-oxoheptanedioate. N-Succinyl-LL-2,6-diaminoheptanedioate + 2-Oxoglutarate <=> N-Succinyl-2-L-amino-6-oxoheptanedioate + L-Glutamate (R04475, EC 2.6.1.17). Catalysed by acetylornithine/N-succinyldiaminopimelate aminotransferase: LAF_0723.
trans-3-Chloro-2-propene-1-ol <=> trans-3-Chloroallyl aldehyde. trans-3-Chloro-2-propene-1-ol + NAD+ <=> trans-3-Chloroallyl aldehyde + NADH + H+ (R05233, EC 1.1.1.1). Catalysed by acetaldehyde dehydrogenase / alcohol dehydrogenase: LAF_0277; alcohol dehydrogenase, propanol-preferring: LAF_1528, LAF_1579.
cis-3-Chloro-2-propene-1-ol <=> cis-3-Chloroallyl aldehyde. cis-3-Chloro-2-propene-1-ol + NAD+ <=> cis-3-Chloroallyl aldehyde + NADH + H+ (R05234, EC 1.1.1.1). Catalysed by acetaldehyde dehydrogenase / alcohol dehydrogenase: LAF_0277; alcohol dehydrogenase, propanol-preferring: LAF_1528, LAF_1579.
1-Hydroxymethylnaphthalene <=> 1-Naphthaldehyde. 1-Hydroxymethylnaphthalene + NAD+ <=> 1-Naphthaldehyde + NADH + H+ (R06917, EC 1.1.1.1). Catalysed by acetaldehyde dehydrogenase / alcohol dehydrogenase: LAF_0277; alcohol dehydrogenase, propanol-preferring: LAF_1528, LAF_1579.
(2-Naphthyl)methanol <=> 2-Naphthaldehyde. (2-Naphthyl)methanol + NAD+ <=> 2-Naphthaldehyde + NADH + H+ (R06927, EC 1.1.1.1). Catalysed by acetaldehyde dehydrogenase / alcohol dehydrogenase: LAF_0277; alcohol dehydrogenase, propanol-preferring: LAF_1528, LAF_1579.
2-Phenylacetamide <=> Phenylacetic acid. 2-Phenylacetamide + H2O <=> Phenylacetic acid + Ammonia (R02540, EC 3.5.1.4). Catalysed by amidase: LAF_1175.
Benzamide <=> Benzoate. Benzamide + H2O <=> Benzoate + Ammonia (R05590, EC 3.5.1.4). Catalysed by amidase: LAF_1175.

Modules complete in this genome:
Pentose phosphate pathway (Pentose phosphate cycle) (M00004)
Pentose phosphate pathway, oxidative phase, glucose-6P => ribulose-5P (M00006)
Pentose phosphate pathway, non-oxidative phase, fructose-6P => ribose-5P (M00007)
Phosphate acetyltransferase-acetate kinase pathway, acetyl-CoA => acetate (M00579)
